Path2Models BMID000000142322: Butirosin and neomycin biosynthesis
Organism: Propionibacterium avidum 44067
1 reaction and 1 gene.
The model assigns no subsystems; reactions are grouped by the KEGG pathway of their KEGG reaction, so a group may be only a fragment of its pathway. Arrows are two-way because the pipeline did not curate directions.

1. ATP:D-glucose 6-phosphotransferase (MNXR2720_i), EC 2.7.1.1, 2.7.1.2
   H(+) + beta-D-glucose 6-phosphate(2-) + ADP <=> ATP + D-glucopyranose  (intracellular)
   Genes: PALO_RS07250